AGORA2 Staphylococcus aureus ST228 10388: Arginine and proline metabolism
Organism: Staphylococcus aureus ST228 10388
23 reactions and 24 genes.

1. 5-deoxyadenosine nuclosidase (5DOAN)
   5-Deoxyadenosine + H2O => 5-deoxyribose + Adenine  (cytosol)

2. acetylglutamate kinase (ACGK), EC 2.7.2.8
   N-acetyl-L-glutamate(2-) + ATP => N-acetyl-L-gamma-glutamyl phosphate(3-) + ADP  (cytosol)
   Genes: 1075076.3.151_19_1.peg

3. acetylornithine transaminase (ACOTA), EC 2.6.1.11
   N(2)-acetyl-L-ornithine + 2-Oxoglutarate <=> 2-acetamido-5-oxopentanoate + L-glutamate  (cytosol)
   Genes: 1075076.3.152_7.peg

4. Adenosylmethionine Decarboxylase (ADMDC), EC 4.1.1.50
   S-Adenosyl-L-methionine + H+ => S-Adenosylmethioninamine + CO2  (cytosol)

5. allophanate hydrolase (ALPHNH), EC 3.5.1.54
   Allophanate + H2O + 3 H+ => 2 CO2 + 2 Ammonium  (cytosol)
   Genes: (Staphylococcus_aureus_ST228_10388__.RAST.CDS.663 or Staphylococcus_aureus_ST228_10388__.RAST.CDS.1476) and (Staphylococcus_aureus_ST228_10388__.RAST.CDS.664 or Staphylococcus_aureus_ST228_10388__.RAST.CDS.1475)

6. amidase (AMID), EC 3.5.1.4
   4-Guanidinobutanamide + H2O => 4-Guanidinobutanoate + Ammonium  (cytosol)
   Genes: Staphylococcus_aureus_ST228_10388__.RAST.CDS.1872

7. amidase (AMID2), EC 3.5.1.4
   H2O + 2-Phenylacetamide => Ammonium + phenylacetate  (cytosol)
   Genes: Staphylococcus_aureus_ST228_10388__.RAST.CDS.1872

8. amidase (AMID4), EC 3.5.1.4
   Acetamide + H2O => Acetate + Ammonium  (cytosol)
   Genes: Staphylococcus_aureus_ST228_10388__.RAST.CDS.1872

9. amidase (AMID5), EC 3.5.1.4
   Acrylamide + H2O => acrylate + Ammonium  (cytosol)
   Genes: Staphylococcus_aureus_ST228_10388__.RAST.CDS.1872

10. Arginine deiminase (ARGDA), EC 3.5.3.6
   L-arginine + H2O => L-citrulline + Ammonium  (cytosol)
   Genes: Staphylococcus_aureus_ST228_10388__.RAST.CDS.2490

11. arginine decarboxylase (ARGDC), EC 4.1.1.19
   L-arginine + H+ => agmatinium(2+) + CO2  (cytosol)
   Genes: Staphylococcus_aureus_ST228_10388__.RAST.CDS.428

12. agmatinase (AGMT), EC 3.5.3.11
   agmatinium(2+) + H2O => Putrescine + Urea  (cytosol)

13. urease (UREA), EC 3.5.1.5
   H2O + 2 H+ + Urea => CO2 + 2 Ammonium  (cytosol)
   Genes: (Staphylococcus_aureus_ST228_10388__.RAST.CDS.2132 and Staphylococcus_aureus_ST228_10388__.RAST.CDS.2133 and Staphylococcus_aureus_ST228_10388__.RAST.CDS.2131) or (Staphylococcus_aureus_ST228_10388__.RAST.CDS.2135 and Staphylococcus_aureus_ST228_10388__.RAST.CDS.2137 and Staphylococcus_aureus_ST228_10388__.RAST.CDS.2136 and Staphylococcus_aureus_ST228_10388__.RAST.CDS.2134)

14. Carbamate kinase (CBMKr), EC 2.7.2.2
   ATP + CO2 + Ammonium <=> ADP + Carbamoyl phosphate + 2 H+  (cytosol)
   Genes: Staphylococcus_aureus_ST228_10388__.RAST.CDS.1031 or Staphylococcus_aureus_ST228_10388__.RAST.CDS.2486

15. L-Erythro-4-Hydroxyglutamate:2-Oxoglutarate Aminotransferase (EHGLAT), EC 2.6.1.1
   2-Oxoglutarate + erythro-4-hydroxy-L-glutamate(1-) => 4-hydroxy-2-oxoglutarate(2-) + L-glutamate  (cytosol)
   Genes: Staphylococcus_aureus_ST228_10388__.RAST.CDS.1803

16. methylthioadenosine nucleosidase (MTAN), EC 3.2.2.16
   5-Methylthioadenosine + H2O => 5-Methylthio-D-ribose + Adenine  (cytosol)
   Genes: Staphylococcus_aureus_ST228_10388__.RAST.CDS.1466 and Staphylococcus_aureus_ST228_10388__.RAST.CDS.1466

17. Nitric Oxide Synthase (Intermediate Forming) (NOS1), EC 1.14.13.39
   L-arginine + H+ + NADPH + O2 => H2O + NADP+ + N-(omega)-Hydroxyarginine  (cytosol)
   Genes: Staphylococcus_aureus_ST228_10388__.RAST.CDS.1781

18. N-(omega)-Hydroxyarginine,NADPH:oxygen oxidoreductase (nitric-oxide-forming) (NWHARGOX), EC 1.14.13.165
   NADPH + 2 N-(omega)-Hydroxyarginine + 2 O2 => 2 L-citrulline + 2 H2O + H+ + NADP+ + 2 Nitric oxide  (cytosol)
   Genes: Staphylococcus_aureus_ST228_10388__.RAST.CDS.1781

19. ornithine transaminase (ORNTA), EC 2.6.1.13
   2-Oxoglutarate + Ornithine => L-Glutamate 5-semialdehyde + L-glutamate  (cytosol)
   Genes: Staphylococcus_aureus_ST228_10388__.RAST.CDS.154

20. L-ProlineNADP+ 5-oxidoreductase (P5CRyr), EC 1.5.1.2
   NADP+ + L-proline <=> 1-Pyrroline-5-carboxylate + 2 H+ + NADPH  (cytosol)
   Genes: Staphylococcus_aureus_ST228_10388__.RAST.CDS.1370

21. L-ProlineNAD+ 5-Oxidoreductase (PRO1x), EC 1.5.1.2, 1.5.99.8
   NAD+ + L-proline => 1-Pyrroline-5-carboxylate + 2 H+ + NADH  (cytosol)
   Genes: Staphylococcus_aureus_ST228_10388__.RAST.CDS.1370

22. Proline Dehydrogenase (PROD2), EC 1.5.-.-, 1.5.99.8
   FAD + L-proline => 1-Pyrroline-5-carboxylate + FADH2 + H+  (cytosol)
   Genes: Staphylococcus_aureus_ST228_10388__.RAST.CDS.1630

23. Proline dehydrogenase (trans-4-Hydroxy-L-proline) (PROD3), EC 1.5.99.8
   trans-4-hydroxy-L-proline + FAD <=> L-1-Pyrroline-3-hydroxy-5-carboxylate + FADH2 + H+  (cytosol)
   Genes: Staphylococcus_aureus_ST228_10388__.RAST.CDS.1630